Sulfur metabolism in Chloroflexota bacterium
Subsystem of 2026724.0 (lanl/friendlyNets), a genome-scale metabolic model of Chloroflexota bacterium. It holds 3 reactions and 4 genes.
The model file names no subsystems; reactions are grouped by the subsystem or pathway that their identifiers have in BiGG, VMH, KEGG or MetaCyc, so a group may be only a fragment of its pathway.

1. thiosulfate:cyanide sulfurtranserase, EC 2.8.1.1
   HCN + H2S2O3 ⇌ Thiocyanate + H+ + Sulfite  (cytosol)
   Genes: UCE01220.1

2. adenosine 3',5'-bisphosphate,sulfite:oxidized-thioredoxin oxidoreductase (3'-phosphoadenosine-5'-phosphosulfate -forming), EC 1.8.4.8
   3-phosphoadenylylsulfate + trdrd → Adenosine 3-5-bisphosphate + H+ + Sulfite + trdox  (cytosol)
   Genes: UCD99592.1 or UCE00223.1 or UCE00326.1

3. rxn40040_c0
   5 H2O + 8 Cytochrome c3+ + H2S2O3 → 2 Sulfate + 11 H+ + 8 Cytochrome c2+  (cytosol)